Generated by homology with MetaCyc database (JunGeng/Microbiota-D3): tRNA-uridine 2-thiolation (bacteria)
Organism: an organism or community that the file does not name
3 reactions and 4 genes.

1. cysteine desulfurase;L-cysteine:[protein cysteine] sulfurtransferase
   L-cysteine + -Cys- -> L-alanine + C15812  (system)
   Genes: WP_076631887.1 or WP_076632402.1
   Rhea 17458; KEGG R07460

2. tRNA-specific 2-thiouridylase, EC 2.8.1.13
   ATP + A(H2) + TusE-S-sulfanylcysteine + a tRNA uridine34 -> AMP + an oxidized electron carrier + diphosphate + H+ + TusE-L-cysteine + a 2-thiouridine in tRNA  (system)
   Genes: WP_076631886.1

3. 5-carboxymethylaminomethyluridine-tRNA synthase
   an oxidized electron carrier + glycine + GTP + (-)CH2H4folate + H2O + a 2-thiouridine in tRNA -> DIHYDROFOLATE-GLU-N + A(H2) + GDP + 2 H+ + phosphate + a 5-carboxymethylaminomethyl-2-thiouridine34 in tRNA  (system)
   Genes: WP_076632512.1